A KEGG organism pathway
Organism: Bacillus sp. JS (Prokaryotes > Bacteria > Bacilli > Bacillus)
Genes are placed on KEGG's reference pathway by orthology. The organism may not use every step.

Reactions
* Catechol => 2-Hydroxymuconate semialdehyde. Catechol + Oxygen <=> 2-Hydroxymuconate semialdehyde (R00816, EC 1.13.11.2). Catalysed by catechol 2,3-dioxygenase: MY9_0915.
* 2-Hydroxymuconate <=> gamma-Oxalocrotonate (R03966, EC 5.3.2.6). Catalysed by 4-oxalocrotonate tautomerase: MY9_3840.
* 4-Methylcatechol => 2-Hydroxy-5-methyl-cis,cis-muconic semialdehyde. 4-Methylcatechol + Oxygen <=> 2-Hydroxy-5-methyl-cis,cis-muconic semialdehyde (R05295, EC 1.13.11.2). Catalysed by catechol 2,3-dioxygenase: MY9_0915.
* 2-Hydroxy-5-methyl-cis,cis-muconate <=> 2-Oxo-5-methyl-cis-muconate (R05389, EC 5.3.2.6). Catalysed by 4-oxalocrotonate tautomerase: MY9_3840.
* 2-Carboxy-2,5-dihydro-5-oxofuran-2-acetate => 2-Oxo-2,3-dihydrofuran-5-acetate. 2-Carboxy-2,5-dihydro-5-oxofuran-2-acetate <=> 2-Oxo-2,3-dihydrofuran-5-acetate + CO2 (R03470, EC 4.1.1.44). Catalysed by 4-carboxymuconolactone decarboxylase: MY9_3954.
* 2,3-Dihydroxytoluene => 2-Hydroxy-6-keto-2,4-heptadienoate. 2,3-Dihydroxytoluene + Oxygen <=> 2-Hydroxy-6-keto-2,4-heptadienoate (R04089, EC 1.13.11.2). Catalysed by catechol 2,3-dioxygenase: MY9_0915.
* Phenol => 4-Hydroxybenzoate. 4-Hydroxybenzoate <=> Phenol + CO2 (R01238, EC 4.1.1.61). Catalysed by vanillate/4-hydroxybenzoate decarboxylase subunit C: MY9_0379; vanillate/4-hydroxybenzoate decarboxylase subunit D: MY9_0380.
* 4-Hydroxyphenylacetate => 3,4-Dihydroxyphenylacetate. 4-Hydroxyphenylacetate + Oxygen + NADH + H+ <=> 3,4-Dihydroxyphenylacetate + NAD+ + H2O (R02698, EC 1.14.14.9). Catalysed by 4-hydroxyphenylacetate 3-monooxygenase: MY9_2034.
* 3-Vinylcatechol => 2-Hydroxy-6-oxoocta-2,4,7-trienoate. 3-Vinylcatechol + Oxygen <=> 2-Hydroxy-6-oxoocta-2,4,7-trienoate (R05404, EC 1.13.11.2). Catalysed by catechol 2,3-dioxygenase: MY9_0915.
* 1-Hydroxymethylnaphthalene => 1-Naphthaldehyde. 1-Hydroxymethylnaphthalene + NAD+ <=> 1-Naphthaldehyde + NADH + H+ (R06917, EC 1.1.1.1). Catalysed by S-(hydroxymethyl)glutathione dehydrogenase / alcohol dehydrogenase: MY9_2680.
* (2-Naphthyl)methanol => 2-Naphthaldehyde. (2-Naphthyl)methanol + NAD+ <=> 2-Naphthaldehyde + NADH + H+ (R06927, EC 1.1.1.1). Catalysed by S-(hydroxymethyl)glutathione dehydrogenase / alcohol dehydrogenase: MY9_2680.

Name of this pathway: Degradation of aromatic compounds - Bacillus sp. JS
KEGG pathway bjs01220
Class: Pathway map

Microorganisms are known to be capable of degrading diverse chemical substances including man-made chemicals in the environment that are mostly aromatic compounds. This diagram illustrates combination patterns of reaction modules for biodegradation of aromatic compounds, consisting of three main types of ring dihydroxylation modules, followed by meta- or ortho-cleavage modules, together with an optional preprocessing module for converting methyl group to carboxyl group on the aromatic ring.
